Citric Acid Cycle in Homo sapiens
Subsystem of MALME_3M_Zielinski_2017_core (PhysiCelldFBA/dfba_sbml_models), a genome-scale metabolic model of Homo sapiens. It holds 10 reactions and 18 genes.
The model file names no subsystems; reactions are grouped by the subsystem or pathway that their identifiers have in BiGG, VMH, KEGG or MetaCyc, so a group may be only a fragment of its pathway.

1. ATP-Citrate lyase (ACITL), EC 2.3.3.8, 4.1.3.6
   ATP + Citrate + CoA => Acetyl-CoA + ADP + Oxaloacetate + Phosphate  (cytosol)
   Genes: ACLY or ACLY

2. malate dehydrogenase (MDH), EC 1.1.1.299, 1.1.1.37
   H+ + NADH + Oxaloacetate => L-Malate + NAD+  (cytosol)
   Genes: MDH1B or MDH1

3. Succinate--CoA ligase (GDP-forming) (SUCOAS1m), EC 6.2.1.4
   CoA + GTP + Succinate <=> GDP + Phosphate + Succinyl-CoA  (mitochondrion)
   Genes: SUCLG2 and SUCLG1

4. Succinate dehydrogenase (SUCD1m), EC 1.3.5.1
   Ubiquinone-10 + Succinate => Fumarate + Ubiquinol-10  (mitochondrion)
   Genes: SI or MGAM

5. fumarase, mitochondrial (FUMm), EC 4.2.1.2
   Fumarate + H2O <=> L-Malate  (mitochondrion)
   Genes: FH

6. malate dehydrogenase, mitochondrial (MDHm), EC 1.1.1.299, 1.1.1.37
   L-Malate + NAD+ <=> H+ + NADH + Oxaloacetate  (mitochondrion)
   Genes: MDH2

7. citrate synthase (CSm), EC 2.3.3.1, 2.3.3.16, 2.3.3.3
   Acetyl-CoA + H2O + Oxaloacetate => Citrate + CoA + H+  (mitochondrion)
   Genes: CS or CS

8. Aconitate hydratase (ACONTm), EC 4.2.1.3
   Citrate <=> Isocitrate  (mitochondrion)
   Genes: ACO2

9. Isocitrate dehydrogenase (NAD+) (ICDHxm), EC 1.1.1.286, 1.1.1.41
   Isocitrate + NAD+ => 2-Oxoglutarate + CO2 + NADH  (mitochondrion)
   Genes: (IDH3A and IDH3B and IDH3G) or (IDH3A and IDH3B and IDH3G) or (IDH3A and IDH3B and IDH3G) or (IDH3A and IDH3B and IDH3G) or (IDH3A and IDH3B and IDH3G) or (IDH3A and IDH3B and IDH3G)

10. 2-oxoglutarate dehydrogenase (AKGDm), EC 1.2.1.52, 1.2.4.2, 1.8.1.4
   2-Oxoglutarate + CoA + NAD+ => CO2 + NADH + Succinyl-CoA  (mitochondrion)
   Genes: (DLD and PDHX and DLST and OGDH) or (DLD and PDHX and DLST and OGDH)